Organism: Mus musculus
Category: Metabolic
Propagated by homology from PW021973

Summary
A triglyceride (TG, triacylglycerol, TAG, or triacylglyceride) is an ester derived from glycerol and three fatty acids. Triglycerides are the main constituents of body fat in humans and other animals, as well as vegetable fat. They are also present in the blood to enable the bidirectional transference of adipose fat and blood glucose from the liver, and are a major component of human skin oils (Wikipedia). De novo biosynthesis of triglycerides is also known as the phosphatidic acid pathway, and it is mainly associated with the liver and adipose tissue. All membrane-localized enzymes are coloured dark green in the image. First, dihydroxyacetone phosphate (or glycerone phosphate) from glycolysis is used by the cytosolic enzyme glycerol-3-phosphate dehydrogenase [NAD(+)] to synthesize sn-glycerol 3-phosphate. Second, the mitochondrial outer membrane enzyme glycerol-3-phosphate acyltransferase esterifies an acyl-group to the sn-1 position of sn-glycerol 3-phosphate to form 1-acyl-sn-glycerol 3-phosphate (lysophosphatidic acid or LPA). The next three steps are localized to the endoplasmic reticulum membrane. The enzyme 1-acyl-sn-glycerol-3-phosphate acyltransferase converts LPA into phosphatidic acid (1,2-diacyl-sn-glycerol 3-phosphate) by esterifying an acyl-group to the sn-2 position of the glycerol backbone. Next, magnesium-dependent phosphatidate phosphatase catalyzes the conversion of phosphatidic acid into diacylglycerol. Last, the enzyme diacylglycerol O-acyltransferase synthesizes triacylglycerol from diacylglycerol and a fatty acyl-CoA.

Steps
1. NADH + Dihydroxyacetone phosphate + Hydrogen Ion => NAD + Glycerol 3-phosphate; catalysed by Glycerol-3-phosphate dehydrogenase [NAD(+)], cytoplasmic (Gpd1)
2. Myristoleoyl-CoA + Glycerol 3-phosphate => Coenzyme A + LPA(14:1(9Z)/0:0); catalysed by Glycerol-3-phosphate acyltransferase 1, mitochondrial (Gpam)
3. Transport: LPA(14:1(9Z)/0:0) [Mitochondrial Outer Membrane] => LPA(14:1(9Z)/0:0) [Endoplasmic Reticulum Membrane]
4. LPA(14:1(9Z)/0:0) + Stearidonoyl-CoA => Coenzyme A + PA(14:1(9Z)/18:4(6Z,9Z,12Z,15Z)); catalysed by 1-acyl-sn-glycerol-3-phosphate acyltransferase beta (Agpat2)
5. Water + PA(14:1(9Z)/18:4(6Z,9Z,12Z,15Z)) => DG(14:1(9Z)/18:4(6Z,9Z,12Z,15Z)/0:0) + Phosphate; catalysed by Phosphatidate phosphatase LPIN1 (Lpin1)
6. Clupanodonoyl-CoA + DG(14:1(9Z)/18:4(6Z,9Z,12Z,15Z)/0:0) => Coenzyme A + TG(14:1(9Z)/18:4(6Z,9Z,12Z,15Z)/22:5(7Z,10Z,13Z,16Z,19Z)); catalysed by Diacylglycerol O-acyltransferase 1 (Dgat1)

Linked pathways
Glycolysis via Dihydroxyacetone phosphate

Proteins
Diacylglycerol O-acyltransferase 1 (Dgat1, Q9Z2A7); Glycerol-3-phosphate acyltransferase 1, mitochondrial (Gpam, Q61586); Phosphatidate phosphatase LPIN1 (Lpin1, Q91ZP3); 1-acyl-sn-glycerol-3-phosphate acyltransferase beta (Agpat2, Q8K3K7); Glycerol-3-phosphate dehydrogenase [NAD(+)], cytoplasmic (Gpd1, P13707)

Metabolites
Clupanodonoyl-CoA; Coenzyme A; DG(14:1(9Z)/18:4(6Z,9Z,12Z,15Z)/0:0); Dihydroxyacetone phosphate; Glycerol 3-phosphate; Hydrogen Ion; LPA(14:1(9Z)/0:0); Myristoleoyl-CoA; NAD; NADH; PA(14:1(9Z)/18:4(6Z,9Z,12Z,15Z)); Phosphate; Stearidonoyl-CoA; TG(14:1(9Z)/18:4(6Z,9Z,12Z,15Z)/22:5(7Z,10Z,13Z,16Z,19Z)); Water

References
PMID 8944226

Pathway: De Novo Triacylglycerol Biosynthesis TG(14:1(9Z)/18:4(6Z,9Z,12Z,15Z)/22:5(7Z,10Z,13Z,16Z,19Z)) (SMP0064586, PW065596)